KBase model GCF_001676765.1: Streptomycin biosynthesis
Organism: Mesorhizobium loti NZP2037
7 reactions and 17 genes.
The model file names no subsystems; reactions are grouped by the subsystem or pathway that their identifiers have in BiGG, VMH, KEGG or MetaCyc, so a group may be only a fragment of its pathway.

1. dTTP:alpha-D-glucose-1-phosphate thymidylyltransferase, EC 2.7.7.24
   Glucose-1-phosphate + TTP ⇌ PPi + dTDPglucose  (cytosol)
   Genes: A9174_RS28245 and A9174_RS32570

2. dTDPglucose 4,6-hydro-lyase, EC 4.2.1.46
   dTDPglucose → H2O + dTDP-4-oxo-6-deoxy-D-glucose  (cytosol)
   Genes: A9174_RS28250 and A9174_RS28235 and A9174_RS13935

3. dTDP-4-dehydro-6-deoxy-D-glucose 3,5-epimerase, EC 5.1.3.13
   dTDP-4-oxo-6-deoxy-D-glucose ⇌ dTDP-4-oxo-L-rhamnose  (cytosol)
   Genes: A9174_RS28240

4. dTDP-6-deoxy-L-mannose:NADP+ 4-oxidoreductase, EC 1.1.1.133
   NADP + dTDP-rhamnose ⇌ NADPH + H+ + dTDP-4-oxo-L-rhamnose  (cytosol)
   Genes: A9174_RS28230

5. 1D-myo-Inositol 3-phosphate phosphohydrolase, EC 3.1.3.25
   H2O + Inositol 3-phosphate → Phosphate + L-Inositol  (cytosol)
   Genes: A9174_RS06310 and A9174_RS02955

6. myo-Inositol:NAD+ 2-oxidoreductase, EC 1.1.1.18
   NAD + L-Inositol ⇌ NADH + H+ + 2-Inosose  (cytosol)
   Genes: A9174_RS15605 and A9174_RS02405 and A9174_RS09455 and A9174_RS29465 and A9174_RS10645

7. ATP:D-glucose 6-phosphotransferase, EC 2.7.1.1, 2.7.1.2
   ATP + D-Glucose ⇌ ADP + H+ + D-glucose-6-phosphate  (cytosol)
   Genes: A9174_RS03835 and A9174_RS08445 and A9174_RS35170